blankName (QuantitativeBiology/ai-hackathon-humangem): Linoleate metabolism
Organism: Homo sapiens
35 reactions and 63 genes.

- linoleate + O2 → 9(S)-HPODE in the cytosol. linoleate:oxygen 9-oxidoreductase, no gene assigned.
- 9(S)-HPODE + H+ + NADPH ⇌ 9-hydroxyoctadecadienoate + H2O + NADP+ in the cytosol. MAR02438 (EC 1.14.99.1), encoded by PTGS2 or PTGS1.
- linoleate + O2 → 11-HpODE in the cytosol. linoleate:oxygen 11S-oxidoreductase (EC 1.13.11.45), no gene assigned. PMID 11686005.
- linoleate + O2 → 13(S)-HPODE in the cytosol. Linoleate:oxygen 13-oxidoreductase (EC 1.13.11.12, 1.13.11.33), encoded by ALOX15 or ALOX15B.
- 13(S)-HPODE + H+ + NADPH → 13(S)-HODE + H2O + NADP+ in the cytosol. MAR02441 (EC 1.11.1.9), encoded by GPX7 or PRDX6 or GPX8 or GPX4 or GPX2 or GPX6 or GPX3 or GPX5 or GPX1.
- 13(S)-HPODE + H2O ⇌ 4-hydroperoxy-2-nonenal + nonanoic acid in the cytosol. MAR02442, no gene assigned. PMID 11408659, 11686005.
- 4-hydroperoxy-2-nonenal ⇌ 4-oxo-2-nonenal + H2O in the cytosol. MAR02453, no gene assigned. PMID 11408659, 11686005.
- 1-hydroperoxy-8-carboxyoctyl-3,4-epoxynon-(2E)-enyl-ether ⇌ 4-oxo-2-nonenal + azelaic acid + 3 H+ in the cytosol. MAR02451, no gene assigned. PMID 11686005, 11408659.
- 1-hydroperoxy-8-carboxyoctyl-3,4-epoxynon-(2E)-enyl-ether ⇌ 3,4-epoxynonanal + azelaic acid + H+ in the cytosol. MAR02452, no gene assigned. PMID 11686005, 11408659.
- 3,4-epoxynonanal ⇌ 4-hydroxy-2-nonenal in the cytosol. MAR02454, no gene assigned. PMID 11686005, 11408659.
- 13(S)-HPODE + ferricytochrome C + H+ ⇌ 13-oxy-radical-octadecadienoate + ferrocytochrome C + H2O in the cytosol. MAR02443, no gene assigned.
- 13-oxo-(9Z,11E)-tridecadienoate + pentyl radical ⇌ 13-oxy-radical-octadecadienoate in the cytosol. MAR02444, no gene assigned. PMID 11742529.
- 12,13-epoxylinoleic acid-radical ⇌ 13-oxy-radical-octadecadienoate in the cytosol. MAR02445, no gene assigned. PMID 11742529.
- 12,13-epoxy-9-alkoxy-(10E)-octadecenoate + ferricytochrome C + H2O ⇌ 12,13-epoxy-9-hydroperoxy-(10E)-octadecenoate + ferrocytochrome C + H+ in the cytosol. MAR02447, no gene assigned.
- 12,13-epoxy-9-hydroperoxy-(10E)-octadecenoate + monodehydroascorbate ⇌ 12,13-epoxylinoleic acid-radical + ascorbate + O2 in the cytosol. MAR02446, no gene assigned. PMID 11742529.
- H+ + linoleate + NADPH + O2 → 9(10)-EpOME + H2O + NADP+ in the cytosol. MAR02455 (EC 1.14.14.1), encoded by CYP3A43 or CYP2D6 or CYP3A5 or CYP2C18 or CYP2E1 or CYP2J2 or CYP19A1 or CYP1B1 or CYP2C9 or CYP2C8 or CYP1A1 or CYP1A2 or CYP4B1 or CYP2U1 or CYP3A4 or CYP3A7 or CYP2C19 or CYP2S1 or CYP4F11 or CYP4Z1 or CYP4F12 or CYP4X1 or CYP4F8 or CYP2B6 or CYP2F1 or CYP2A13 or CYP2A7 or CYP2A6.
- 9(10)-EpOME + H2O ⇌ 9,10-hydroxyoctadec-12(Z)-enoate in the cytosol. 9(10)-EpOME hydrolase (EC 3.3.2.9, 3.3.2.10), encoded by EPHX2 or EPHX1. PMID 10933884.
- 9,10-hydroxyoctadec-12(Z)-enoate + UDP-glucuronate ⇌ 9-hydroxy-10-O-D-glucuronoside-(12Z)-octadecenoate + H+ + UDP in the cytosol. MAR02461 (EC 2.4.1.17), encoded by UGT2B10 or UGT2A3 or UGT2B28 or UGT3A1 or UGT2B4 or UGT1A6 or UGT3A2 or UGT2B7 or UGT2A1 or UGT2B15 or UGT2B17 or UGT2B11 or UGT1A5 or UGT1A9 or UGT1A1 or UGT1A8 or UGT1A10 or UGT1A3 or UGT1A7 or UGT1A4. PMID 10933884.
- 10-hydroxy-octadec-(12Z)-enoate-9-beta-D-glucuronide + H+ + UDP ⇌ 9,10-hydroxyoctadec-12(Z)-enoate + UDP-glucuronate in the cytosol. MAR02463 (EC 2.4.1.17), encoded by UGT2B10 or UGT2A3 or UGT2B28 or UGT3A1 or UGT2B4 or UGT1A6 or UGT3A2 or UGT2B7 or UGT2A1 or UGT2B15 or UGT2B17 or UGT2B11 or UGT1A5 or UGT1A9 or UGT1A1 or UGT1A8 or UGT1A10 or UGT1A3 or UGT1A7 or UGT1A4. PMID 10933884.
- 12,13-hydroxyoctadec-9(z)-enoate + UDP-glucuronate ⇌ 12-hydroxy-13-O-D-glucuronoside-octadec-(9Z)-enoate + H+ + UDP in the cytosol. MAR02467 (EC 2.4.1.17), encoded by UGT2B10 or UGT2A3 or UGT2B28 or UGT3A1 or UGT2B4 or UGT1A6 or UGT3A2 or UGT2B7 or UGT2A1 or UGT2B15 or UGT2B17 or UGT2B11 or UGT1A5 or UGT1A9 or UGT1A1 or UGT1A8 or UGT1A10 or UGT1A3 or UGT1A7 or UGT1A4. PMID 10933884.
- 12,13-hydroxyoctadec-9(z)-enoate + UDP-glucuronate ⇌ 12-O-D-glucuronoside-13-hydroxyoctadec-(9Z)-enoate + H+ + UDP in the cytosol. MAR02469 (EC 2.4.1.17), encoded by UGT2B10 or UGT2A3 or UGT2B28 or UGT3A1 or UGT2B4 or UGT1A6 or UGT3A2 or UGT2B7 or UGT2A1 or UGT2B15 or UGT2B17 or UGT2B11 or UGT1A5 or UGT1A9 or UGT1A1 or UGT1A8 or UGT1A10 or UGT1A3 or UGT1A7 or UGT1A4. PMID 10933884.
- H+ + linoleate + NADPH + O2 → 9(10)-EpOME + H2O + NADP+ in the endoplasmic reticulum. MAR02456 (EC 1.14.14.1), encoded by CYP3A43 or CYP2D6 or CYP3A5 or CYP2C18 or CYP2E1 or CYP2J2 or CYP19A1 or CYP1B1 or CYP2C9 or CYP2C8 or CYP1A1 or CYP1A2 or CYP4B1 or CYP2U1 or CYP3A4 or CYP3A7 or CYP2C19 or CYP2S1 or CYP4F11 or CYP4Z1 or CYP4F12 or CYP4X1 or CYP4F8 or CYP2B6 or CYP2F1 or CYP2A13 or CYP2A7 or CYP2A6.
- 9(10)-EpOME + H2O ⇌ 9,10-hydroxyoctadec-12(Z)-enoate in the endoplasmic reticulum. 9(10)-EpOME hydrolase (EC 3.3.2.9, 3.3.2.10), encoded by EPHX2 or EPHX1. PMID 10933884.
- 9,10-hydroxyoctadec-12(Z)-enoate + UDP-glucuronate → 9-hydroxy-10-O-D-glucuronoside-(12Z)-octadecenoate + H+ + UDP in the endoplasmic reticulum. MAR02462 (EC 2.4.1.17), encoded by UGT2B10 or UGT2A3 or UGT2B28 or UGT3A1 or UGT2B4 or UGT1A6 or UGT3A2 or UGT2B7 or UGT2A1 or UGT2B15 or UGT2B17 or UGT2B11 or UGT1A5 or UGT1A9 or UGT1A1 or UGT1A8 or UGT1A10 or UGT1A3 or UGT1A7 or UGT1A4. PMID 10933884.
- 9,10-hydroxyoctadec-12(Z)-enoate + UDP-glucuronate → 10-hydroxy-octadec-(12Z)-enoate-9-beta-D-glucuronide + H+ + UDP in the endoplasmic reticulum. MAR02464 (EC 2.4.1.17), encoded by UGT2B10 or UGT2A3 or UGT2B28 or UGT3A1 or UGT2B4 or UGT1A6 or UGT3A2 or UGT2B7 or UGT2A1 or UGT2B15 or UGT2B17 or UGT2B11 or UGT1A5 or UGT1A9 or UGT1A1 or UGT1A8 or UGT1A10 or UGT1A3 or UGT1A7 or UGT1A4. PMID 10933884.
- H+ + linoleate + NADPH + O2 → 12(13)-EpOME + H2O + NADP+ in the cytosol. MAR02457 (EC 1.14.14.1), encoded by CYP3A43 or CYP2D6 or CYP3A5 or CYP2C18 or CYP2E1 or CYP2J2 or CYP19A1 or CYP1B1 or CYP2C9 or CYP2C8 or CYP1A1 or CYP1A2 or CYP4B1 or CYP2U1 or CYP3A4 or CYP3A7 or CYP2C19 or CYP2S1 or CYP4F11 or CYP4Z1 or CYP4F12 or CYP4X1 or CYP4F8 or CYP2B6 or CYP2F1 or CYP2A13 or CYP2A7 or CYP2A6.
- 12(13)-EpOME + H2O ⇌ 12,13-hydroxyoctadec-9(z)-enoate in the cytosol. MAR02465 (EC 3.3.2.9, 3.3.2.10), encoded by EPHX2 or EPHX1. PMID 10933884.
- H+ + linoleate + NADPH + O2 → 12(13)-EpOME + H2O + NADP+ in the endoplasmic reticulum. MAR02458 (EC 1.14.14.1), encoded by CYP3A43 or CYP2D6 or CYP3A5 or CYP2C18 or CYP2E1 or CYP2J2 or CYP19A1 or CYP1B1 or CYP2C9 or CYP2C8 or CYP1A1 or CYP1A2 or CYP4B1 or CYP2U1 or CYP3A4 or CYP3A7 or CYP2C19 or CYP2S1 or CYP4F11 or CYP4Z1 or CYP4F12 or CYP4X1 or CYP4F8 or CYP2B6 or CYP2F1 or CYP2A13 or CYP2A7 or CYP2A6.
- 12(13)-EpOME + H2O ⇌ 12,13-hydroxyoctadec-9(z)-enoate in the endoplasmic reticulum. MAR02466 (EC 3.3.2.9, 3.3.2.10), encoded by EPHX2 or EPHX1. PMID 10933884.
- 12,13-hydroxyoctadec-9(z)-enoate + UDP-glucuronate → 12-hydroxy-13-O-D-glucuronoside-octadec-(9Z)-enoate + H+ + UDP in the endoplasmic reticulum. MAR02468 (EC 2.4.1.17), encoded by UGT2B10 or UGT2A3 or UGT2B28 or UGT3A1 or UGT2B4 or UGT1A6 or UGT3A2 or UGT2B7 or UGT2A1 or UGT2B15 or UGT2B17 or UGT2B11 or UGT1A5 or UGT1A9 or UGT1A1 or UGT1A8 or UGT1A10 or UGT1A3 or UGT1A7 or UGT1A4. PMID 10933884.
- 12,13-hydroxyoctadec-9(z)-enoate + UDP-glucuronate → 12-O-D-glucuronoside-13-hydroxyoctadec-(9Z)-enoate + H+ + UDP in the endoplasmic reticulum. MAR02470 (EC 2.4.1.17), encoded by UGT2B10 or UGT2A3 or UGT2B28 or UGT3A1 or UGT2B4 or UGT1A6 or UGT3A2 or UGT2B7 or UGT2A1 or UGT2B15 or UGT2B17 or UGT2B11 or UGT1A5 or UGT1A9 or UGT1A1 or UGT1A8 or UGT1A10 or UGT1A3 or UGT1A7 or UGT1A4. PMID 10933884.
- 12,13-epoxy-9-alkoxy-(10E)-octadecenoate + H+ ⇌ octanoate radical + trans-4,5-epoxy-(2E)-decenal in the cytosol. MAR02448, no gene assigned. PMID 11742529.
- 12,13-epoxy-9-alkoxy-(10E)-octadecenoate + H2O → 9,10-12,13-diepoxy-octadecanoate + hydroxide in the cytosol. MAR02449, no gene assigned. PMID 11686005, 11408659.
- 9,10-12,13-diepoxy-octadecanoate + O2 → 1-hydroperoxy-8-carboxyoctyl-3,4-epoxynon-(2E)-enyl-ether in the cytosol. MAR02450, no gene assigned. PMID 11686005, 11408659.
- 9,10-12,13-diepoxy-octadecanoate → 12,13-epoxy-9-alkoxy-(10E)-octadecenoate + H+ in the cytosol. MAR03830 (EC 4.2.1.17), no gene assigned. PMID 11408659, 11686005.

Genes: PTGS2, PTGS1, ALOX15, ALOX15B, GPX7, PRDX6, GPX8, GPX4, GPX2, GPX6, GPX3, GPX5, GPX1, CYP3A43, CYP2D6, CYP3A5, CYP2C18, CYP2E1, CYP2J2, CYP19A1, CYP1B1, CYP2C9, CYP2C8, CYP1A1, CYP1A2, CYP4B1, CYP2U1, CYP3A4, CYP3A7, CYP2C19, CYP2S1, CYP4F11, CYP4Z1, CYP4F12, CYP4X1, CYP4F8, CYP2B6, CYP2F1, CYP2A13, CYP2A7, CYP2A6, EPHX2, EPHX1, UGT2B10, UGT2A3, UGT2B28, UGT3A1, UGT2B4, UGT1A6, UGT3A2, UGT2B7, UGT2A1, UGT2B15, UGT2B17, UGT2B11, UGT1A5, UGT1A9, UGT1A1, UGT1A8, UGT1A10, UGT1A3, UGT1A7, UGT1A4